# Cardiolipin Biosynthesis CL(10:0/a-17:0/a-17:0/a-21:0) (SMP0179990)

Organism: Homo sapiens
Category: Metabolic

## Summary
Cardiolipin (CL) is an important component of the inner mitochondrial membrane where it constitutes about 20% of the total lipid composition. It is essential for the optimal function of numerous enzymes that are involved in mitochondrial energy metabolism (Wikipedia). Cardiolipin biosynthesis occurs mainly in the mitochondria, but there also exists an alternative synthesis route for CDP-diacylglycerol that takes place in the endoplasmic reticulum. This second route may supplement this pathway. All membrane-localized enzymes are coloured dark green in the image. First, dihydroxyacetone phosphate (or glycerone phosphate) from glycolysis is used by the cytosolic enzyme glycerol-3-phosphate dehydrogenase [NAD(+)] to synthesize sn-glycerol 3-phosphate. Second, the mitochondrial outer membrane enzyme glycerol-3-phosphate acyltransferase esterifies an acyl-group to the sn-1 position of sn-glycerol 3-phosphate to form 1-acyl-sn-glycerol 3-phosphate (lysophosphatidic acid or LPA). Third, the enzyme 1-acyl-sn-glycerol-3-phosphate acyltransferase converts LPA into phosphatidic acid (PA or 1,2-diacyl-sn-glycerol 3-phosphate) by esterifying an acyl-group to the sn-2 position of the glycerol backbone. PA is then transferred to the inner mitochondrial membrane to continue cardiolipin synthesis. Fourth, magnesium-dependent phosphatidate cytidylyltransferase catalyzes the conversion of PA into CDP-diacylglycerol. Fifth, CDP-diacylglycerol--glycerol-3-phosphate 3-phosphatidyltransferase synthesizes phosphatidylglycerophosphate (PGP). Sixth, phosphatidylglycerophosphatase and protein-tyrosine phosphatase dephosphorylates PGP to form phosphatidylglycerol (PG). Last, cardiolipin synthase catalyzes the synthesis of cardiolipin by transferring a phosphatidyl group from a second CDP-diacylglycerol to PG. It requires a divalent metal cation cofactor.

## References
PMID 16678169, PMID 21173190, PMID 22409430, PMID 18238778, PMID 24549054, PMID 7772607, PMID 14702039, PMID 17974005